16bestgem Thalassiosira pseudonana: pyridoxal 5'-phosphate salvage II (plants)
Organism: Thalassiosira pseudonana
9 reactions and 9 genes.

1. pyridoxal-5'-phosphate phosphohydrolase (3.1.3.74-RXN)
   pyridoxal 5'-phosphate + H2O -> pyridoxal + phosphate  (cytosol)
   Genes: (THAPSDRAFT_261766 and THAPSDRAFT_25544) or (THAPSDRAFT_7917) or (THAPSDRAFT_261766)

2. Pyridoxine:NADP+ 4-oxidoreductase (PYRIDOXINE-4-DEHYDROGENASE-RXN)
   NADP+ + pyridoxine <-> H+ + NADPH + pyridoxal  (cytosol)
   Genes: (THAPSDRAFT_261284) or (THAPSDRAFT_16372 and THAPSDRAFT_30990)

3. pyridoxal kinase-like protein (PYRIDOXKIN-RXN)
   pyridoxal + ATP -> pyridoxal 5'-phosphate + H+ + ADP  (cytosol)
   Genes: THAPSDRAFT_260906

4. Pyridoxamine-5'-phosphate:oxygen oxidoreductase (deaminating) (PMPOXI-RXN)
   dioxygen + H2O + pyridoxamine 5'-phosphate -> pyridoxal 5'-phosphate + ammonium + hydrogen peroxide  (cytosol)
   Genes: (THAPSDRAFT_6612) or (THAPSDRAFT_30178)

5. pyridoxal kinase-like protein (PNKIN-RXN)
   ATP + pyridoxine -> H+ + ADP + pyridoxine 5'-phosphate  (cytosol)
   Genes: THAPSDRAFT_260906

6. Pyridoxine 5-phosphate:oxygen oxidoreductase (deaminating) (PNPOXI-RXN)
   dioxygen + pyridoxine 5'-phosphate -> hydrogen peroxide + pyridoxal 5'-phosphate  (cytosol)
   Genes: (THAPSDRAFT_6612) or (THAPSDRAFT_30178)

7. pyridoxine-5'-phosphate phosphohydrolase (RXN-14181)
   pyridoxine 5'-phosphate + H2O -> pyridoxine + phosphate  (cytosol)
   Genes: (THAPSDRAFT_7917) or (THAPSDRAFT_261766 and THAPSDRAFT_25544) or (THAPSDRAFT_261766)

8. pyridoxal kinase-like protein (PYRAMKIN-RXN)
   ATP + pyridoxamine -> H+ + ADP + pyridoxamine 5'-phosphate  (cytosol)
   Genes: THAPSDRAFT_260906

9. pyridoxamine-5'-phosphate phosphohydrolase (RXN-14046)
   pyridoxamine 5'-phosphate + H2O -> pyridoxamine + phosphate  (cytosol)
   Genes: (THAPSDRAFT_7917) or (THAPSDRAFT_261766 and THAPSDRAFT_25544) or (THAPSDRAFT_261766)

Genes: THAPSDRAFT_261766, THAPSDRAFT_25544, THAPSDRAFT_7917, THAPSDRAFT_6612, THAPSDRAFT_30178, THAPSDRAFT_260906, THAPSDRAFT_261284, THAPSDRAFT_16372, THAPSDRAFT_30990